One subsystem of AGORA2 Actinobacillus pleuropneumoniae serovar 2 str S1536, a genome-scale metabolic model of Actinobacillus pleuropneumoniae serovar 2 str S1536, version 2.01: 10 reactions and 13 genes.

- D-Erythrose 4-phosphate + H2O + NAD+ <-> 4-Phospho-D-erythronate + 2 H+ + NADH in the cytosol. Erythrose 4-phosphate dehydrogenase (EC 1.2.1.72), encoded by APPSER2_RS02085. MetaNetX MNXR1822.
- Glyceraldehyde 3-phosphate + L-glutamine + D-ribulose 5-phosphate(2-) -> L-glutamate + 3 H2O + H+ + phosphate + Pyridoxal 5-phosphate in the cytosol. Pyridoxine biosynthesis glutamine amidotransferase (EC 2.4.2.-), encoded by APPSER2_RS02595 or APPSER2_RS02590. MetaNetX MNXR79873.
- L-glutamate + 2-Oxo-3-hydroxy-4-phosphobutanoate <-> 2-Oxoglutarate + O-Phospho-4-hydroxy-L-threonine in the cytosol. O-Phospho-4-hydroxy-L-threonine:2-oxoglutarate aminotransferase (EC 2.6.1.52), encoded by APPSER2_RS03205. MetaNetX MNXR32039.
- H2O + O-Phospho-4-hydroxy-L-threonine -> 4-Hydroxy-L-threonine + phosphate in the cytosol. 4-Hydroxy-L-threonine synthase (EC 4.2.3.1), encoded by WP_005600334.1 or thrC or APPSER2_RS01215 or APPSER2_RS07400. MetaNetX MNXR239.
- ATP + Pyridoxamine -> ADP + H+ + Pyridoxamine 5-phosphate in the cytosol. Pyridoxamine Kinase (EC 2.7.1.35), encoded by APPSER2_RS07325 or (WP_005600306.1 or APPSER2_RS01115). Rhea 25107; KEGG R02493; MetaNetX MNXR103357.
- H2O + O2 + Pyridoxamine 5-phosphate -> Hydrogen peroxide + Ammonium + Pyridoxal 5-phosphate in the cytosol. Pyridoxamine 5-Phosphate Oxidase (EC 1.4.3.5), encoded by WP_005602926.1 or APPSER2_RS10105. MetaNetX MNXR84084.
- ATP + Pyridoxal -> ADP + H+ + Pyridoxal 5-phosphate in the cytosol. Pyridoxal Kinase (EC 2.7.1.35), encoded by APPSER2_RS07325 or (WP_005600306.1 or APPSER2_RS01115). Rhea 10227; KEGG R00174; MetaNetX MNXR103361.
- ATP + Pyridoxine -> ADP + H+ + Pyridoxine 5-phosphate in the cytosol. Pyridoxine Kinase (EC 2.7.1.35), encoded by APPSER2_RS07325 or (APPSER2_RS01115 or WP_005600306.1). Rhea 25111; KEGG R01909; MetaNetX MNXR103362.
- O2 + Pyridoxine 5-phosphate -> Hydrogen peroxide + Pyridoxal 5-phosphate in the cytosol. Pyridoxine 5-Phosphate Oxidase (EC 1.4.3.5), encoded by APPSER2_RS10105 or WP_005602926.1. MetaNetX MNXR4138.
- NAD+ + Pyridoxine 5-phosphate -> H+ + NADH + Pyridoxal 5-phosphate in the cytosol. pyridoxine 5-phosphate oxidase (anaerboic (EC 1.4.3.5), no gene assigned.

Subsystem: Vitamin B6 metabolism